Intracellular demand in an organism that the file does not name
Subsystem of OptFlux repository model iLB1027_lipid, a genome-scale metabolic model of an organism that the file does not name. It holds 9 reactions.
The model file names no subsystems; reactions are grouped by the subsystem or pathway that their identifiers have in BiGG, VMH, KEGG or MetaCyc, so a group may be only a fragment of its pathway.

Boundary reactions, mitochondrion, leaves the system: 2-Methyl-3-oxopropanoate; Formaldehyde.

Boundary reactions, cytoplasm, leaves the system: biomass: total; 5"-Deoxyribose; Trehalose; Asn(-b1)GlcNAc(4-b1)GlcNAc(4-b1)Man[(6-a1)Man](3-a1)Man; 3-(dimethylsulfonio)propanoate; Indole; Nitrate.